BiGGr 562_11345: Glycerophospholipid metabolism
Organism: Escherichia coli (genome 562.11345)
39 reactions and 11 genes.
The model file names no subsystems; reactions are grouped by the subsystem or pathway that their identifiers have in BiGG, VMH, KEGG or MetaCyc, so a group may be only a fragment of its pathway.

- choline alfoscerate + H2O -> choline + sn-glycerol 3-phosphate(2-) + hydron in the cytosol. Glycerophosphodiester phosphodiesterase (Glycerophosphocholine) (EC 3.1.4.2, 3.1.4.46), encoded by ECHADIGB_01372.
- CTP(4-) + hydron + 1,2-dihexadecanoyl-sn-glycerol-3-phosphate(2-) -> CDP-dipalmitoyl-sn-glycerol(2-) + diphosphate(3-) in the cytosol. CDP-diacylglycerol synthetase (n-C16:0) (EC 2.7.7.41), encoded by ECHADIGB_00135.
- CDP-dipalmitoyl-sn-glycerol(2-) + H2O -> cytidine 5'-monophosphate(2-) + 2 hydron + 1,2-dihexadecanoyl-sn-glycerol-3-phosphate(2-) in the cytosol. CDP-Diacylglycerol pyrophostatase (n-C16:0) (EC 3.6.1.26), encoded by ECHADIGB_00798.
- hydroxyacetone + hydron + NADH(2-) -> (R)-propane-1,2-diol + NAD(1-) in the cytosol. aldose reductase (acetol), encoded by ECHADIGB_00764.
- H2O + 1,2-dihexadecanoyl-sn-glycerol-3-phosphate(2-) -> 1,2-dipalmitoyl-sn-glycerol + phosphate in the cytosol. Phosphatidate phosphatase (n-C16:0) (EC 3.1.3.4), encoded by ECHADIGB_03530.
- 1,2-dipalmitoyl-sn-glycerol + ATP(4-) -> ADP(3-) + hydron + 1,2-dihexadecanoyl-sn-glycerol-3-phosphate(2-) in the cytosol. diacylglycerol kinase (n-C16:0) (EC 2.7.1.107), encoded by ECHADIGB_00655.
- 1-(sn-glycero-3-O-phosphonato)-1D-myo-inositol + H2O -> sn-glycerol 3-phosphate(2-) + hydron + myo-inositol in the cytosol. Glycerophosphodiester phosphodiesterase (Glycerophosphoinositol) (EC 3.1.4.44), encoded by ECHADIGB_01372.
- choline alfoscerate + H2O -> choline + sn-glycerol 3-phosphate(2-) + hydron in the periplasm. Glycerophosphodiester phosphodiesterase (Glycerophosphocholine) (EC 3.1.4.2, 3.1.4.46), encoded by ECHADIGB_02581.
- 1-(sn-glycero-3-O-phosphonato)-1D-myo-inositol + H2O -> sn-glycerol 3-phosphate(2-) + hydron + myo-inositol in the periplasm. Glycerophosphodiester phosphodiesterase (Glycerophosphoinositol) (EC 3.1.4.44), encoded by ECHADIGB_02581.
- sn-glycero-3-phosphoserine(1-) + H2O -> sn-glycerol 3-phosphate(2-) + hydron + L-serine in the periplasm. Glycerophosphodiester phosphodiesterase (Glycerophosphoserine) (EC 3.1.4.46), encoded by ECHADIGB_02581.
- sn-glycero-3-phosphoglycerol(1-) + H2O -> sn-glycerol 3-phosphate(2-) + glycerol + hydron in the cytosol. Glycerophosphodiester phosphodiesterase (Glycerophosphoglycerol) (EC 3.1.4.46), encoded by ECHADIGB_01372.
- PE(0:0/14:0) + H2O -> glycerophosphatidylethanolamine + hydron + tetradecanoate in the cytosol. Lysophospholipase L2 (2-acylglycerophosphoethanolamine, n-C14:0), encoded by ECHADIGB_00897.
- glycerophosphatidylethanolamine + H2O -> ethanolaminium(1+) + sn-glycerol 3-phosphate(2-) + hydron in the cytosol. Glycerophosphodiester phosphodiesterase (Glycerophosphoethanolamine) (EC 3.1.4.2, 3.1.4.46), encoded by ECHADIGB_01372.
- H2O + 1,2-dihexadecanoyl-sn-glycero-3-phosphoethanolamine zwitterion -> 2-hexadecanoyl-sn-glycero-3-phosphoethanolamine zwitterion + hydron + hexadecanoate in the periplasm. Phospholipase A1 (phosphatidylethanolamine, n-C16:0) (periplasm) (EC 3.1.1.32), encoded by ECHADIGB_00901.
- 2-octadecanoyl-sn-glycero-3-phosphoethanolamine + H2O -> glycerophosphatidylethanolamine + hydron + octadecanoate in the cytosol. Lysophospholipase L2 (2-acylglycerophosphoethanolamine, n-C18:0) (EC 3.1.1.5), encoded by ECHADIGB_00897.
- 2-octadecanoyl-sn-glycero-3-phosphoethanolamine + ATP(4-) + octadecanoate -> adenosine 5'-monophosphate(2-) + 1,2-distearoylphosphatidylethanolamine zwitterion + diphosphate(3-) in the cytosol. 2-acyl-glycerophospho-ethanolamine acyltransferase (n-C18:0) (EC 2.3.1.40), encoded by ECHADIGB_01984.
- H2O + 1,2-distearoylphosphatidylethanolamine zwitterion -> 2-octadecanoyl-sn-glycero-3-phosphoethanolamine + hydron + octadecanoate in the periplasm. Phospholipase A1 (phosphatidylethanolamine, n-C18:0) (periplasm) (EC 3.1.1.32), encoded by ECHADIGB_00901.
- H2O + 1,2-dimyrsitoylphosphatidate(2-) -> 1,2 ditetradecanoylglycerol + phosphate in the periplasm. Phosphatidate phosphatase (periplasmic, n-C14:0), encoded by ECHADIGB_03530.
- H2O + 1,2-dihexadecanoyl-sn-glycerol-3-phosphate(2-) -> 1,2-dipalmitoyl-sn-glycerol + phosphate in the periplasm. Phosphatidate phosphatase (periplasmic, n-C16:0) (EC 3.1.3.4), encoded by ECHADIGB_03530.
- sn-glycero-3-phosphoserine(1-) + H2O -> sn-glycerol 3-phosphate(2-) + hydron + L-serine in the cytosol. Glycerophosphodiester phosphodiesterase (Glycerophosphoserine) (EC 3.1.4.46), encoded by ECHADIGB_01372.
- 1-octadecanoyl-sn-glycero-3-phospho-(1'-sn-glycerol)(1-) + H2O -> sn-glycero-3-phosphoglycerol(1-) + hydron + octadecanoate in the periplasm. Lysophospholipase L1 (2-acylglycerophosphoglycerol, n-C18:0) (periplasm), encoded by ECHADIGB_04957.
- sn-glycero-3-phosphoglycerol(1-) + H2O -> sn-glycerol 3-phosphate(2-) + glycerol + hydron in the periplasm. Glycerophosphodiester phosphodiesterase (Glycerophosphoglycerol) (EC 3.1.4.46), encoded by ECHADIGB_02581.
- 1-hexadecanoyl-sn-glycero-3-phospho-(1'-sn-glycerol)(1-) + H2O -> sn-glycero-3-phosphoglycerol(1-) + hydron + hexadecanoate in the periplasm. Lysophospholipase L1 (2-acylglycerophosphoglycerol, n-C16:0) (periplasm), encoded by ECHADIGB_04957.
- H2O + 1,2-dihexadecanoyl-sn-glycero-3-phosphoethanolamine zwitterion -> 1-hexadecanoyl-sn-glycero-3-phosphoethanolamine zwitterion + hydron + hexadecanoate in the periplasm. Phospholipase A2 (phosphatidylethanolamine, n-C16:0) (periplasm), encoded by ECHADIGB_00901.
- 1-hexadecanoyl-sn-glycero-3-phosphoethanolamine zwitterion + H2O -> glycerophosphatidylethanolamine + hydron + hexadecanoate in the periplasm. Lysophospholipase L1 (2-acylglycerophosphoethanolamine, n-C16:0) (periplasm), encoded by ECHADIGB_04957.
- glycerophosphatidylethanolamine + H2O -> ethanolaminium(1+) + sn-glycerol 3-phosphate(2-) + hydron in the periplasm. Glycerophosphodiester phosphodiesterase (Glycerophosphoethanolamine) (EC 3.1.4.2, 3.1.4.46), encoded by ECHADIGB_02581.
- 1-stearoyl-sn-glycero-3-phosphate(2-) + H2O -> sn-glycerol 3-phosphate(2-) + hydron + octadecanoate in the periplasm. Lysophospholipase L1 (2-acylglycerophosphotidate, n-C18:0) (periplasm) (EC 3.1.1.5), encoded by ECHADIGB_04957.
- 1-myristoyl-sn-glycero-3-phosphoethanolamine zwitterion + H2O -> glycerophosphatidylethanolamine + hydron + tetradecanoate in the periplasm. Lysophospholipase L1 (2-acylglycerophosphoethanolamine, n-C14:0) (periplasm), encoded by ECHADIGB_04957.
- 1-tetradecanoyl-sn-glycero-3-phospho-(1'-sn-glycerol)(1-) + H2O -> sn-glycero-3-phosphoglycerol(1-) + hydron + tetradecanoate in the periplasm. Lysophospholipase L1 (2-acylglycerophosphoglycerol, n-C14:0) (periplasm), encoded by ECHADIGB_04957.
- 2-hexadecanoyl-sn-glycero-3-phosphoethanolamine zwitterion + H2O -> glycerophosphatidylethanolamine + hydron + hexadecanoate in the cytosol. Lysophospholipase L2 (2-acylglycerophosphoethanolamine, n-C16:0) (EC 3.1.1.5), encoded by ECHADIGB_00897.
- 2-hexadecanoyl-sn-glycero-3-phosphoethanolamine zwitterion + ATP(4-) + hexadecanoate -> adenosine 5'-monophosphate(2-) + 1,2-dihexadecanoyl-sn-glycero-3-phosphoethanolamine zwitterion + diphosphate(3-) in the cytosol. 2-acyl-glycerophospho-ethanolamine acyltransferase (n-C16:0) (EC 2.3.1.40), encoded by ECHADIGB_01984.
- H2O + 1,2-dihexadecanoyl-sn-glycerol-3-phosphate(2-) -> 1-palmitoyl-sn-glycerol 3-phosphate(2-) + hydron + hexadecanoate in the periplasm. Phospholipase A2 (phosphatidate, n-C16:0) (periplasm) (EC 3.1.1.4), encoded by ECHADIGB_00901.
- 1-palmitoyl-sn-glycerol 3-phosphate(2-) + H2O -> sn-glycerol 3-phosphate(2-) + hydron + hexadecanoate in the periplasm. Lysophospholipase L1 (2-acylglycerophosphotidate, n-C16:0) (periplasm) (EC 3.1.1.5), encoded by ECHADIGB_04957.
- 1-lauroyl-sn-glycerol 3-phosphate(2-) + H2O -> dodecanoate + sn-glycerol 3-phosphate(2-) + hydron in the periplasm. Lysophospholipase L1 (2-acylglycerophosphotidate, n-C12:0) (periplasm) (EC 3.1.1.5), encoded by ECHADIGB_04957.
- PE(12:0/0:0) + H2O -> dodecanoate + glycerophosphatidylethanolamine + hydron in the periplasm. Lysophospholipase L1 (2-acylglycerophosphoethanolamine, n-C12:0) (periplasm), encoded by ECHADIGB_04957.
- H2O + 1,2-distearoylphosphatidylethanolamine zwitterion -> 1-stearoyl-sn-glycero-3-phosphoethanolamine + hydron + octadecanoate in the periplasm. Phospholipase A2 (phosphatidylethanolamine, n-C18:0) (periplasm), encoded by ECHADIGB_00901.
- 1-stearoyl-sn-glycero-3-phosphoethanolamine + H2O -> glycerophosphatidylethanolamine + hydron + octadecanoate in the periplasm. Lysophospholipase L1 (2-acylglycerophosphoethanolamine, n-C18:0) (periplasm), encoded by ECHADIGB_04957.
- 1,2 ditetradecanoylglycerol + ATP(4-) -> ADP(3-) + hydron + 1,2-dimyrsitoylphosphatidate(2-) in the cytosol. diacylglycerol kinase (n-C14:0), encoded by ECHADIGB_00655.
- H2O + 1,2-dimyrsitoylphosphatidate(2-) -> 1,2 ditetradecanoylglycerol + phosphate in the cytosol. Phosphatidate phosphatase (n-C14:0), encoded by ECHADIGB_03530.

Genes: ECHADIGB_01372, ECHADIGB_02581, ECHADIGB_00897, ECHADIGB_00901, ECHADIGB_01984, ECHADIGB_00135, ECHADIGB_03530, ECHADIGB_00798, ECHADIGB_00764, ECHADIGB_04957, ECHADIGB_00655